1496.5035.PATRIC.KEGGprot.bhi (csbl/cdifficile_diet_interactions), a genome-scale metabolic model of an organism or community that the file does not name: subsystems with one or two reactions
The model file names no subsystems; reactions are grouped by the subsystem or pathway that their identifiers have in BiGG, VMH, KEGG or MetaCyc, so a group may be only a fragment of its pathway.
Gene identifiers with a prefix, such as bmur:ABE28_013650, appear to be sequence matches in KEGG and can belong to other species.

- FMN + NADPH + H+ <-> FMNH2 + NADP in the cytosol. FMN reductase (EC 1.5.1.-, 1.5.1.29, 1.5.1.38), encoded by bmur:ABE28_013650 or bay:RBAM_004110 or mpi:Mpet_2012 or fpa:FPR_06350.
- NAD + FMNH2 <-> NADH + FMN + H+ in the cytosol. FMNH2:NAD+ oxidoreductase (EC 1.5.1.-, 1.5.1.29, 1.5.1.39), encoded by bay:RBAM_004110 or mpi:Mpet_2012 or fpa:FPR_06350.
Subsystem: Butirosin and neomycin biosynthesis

- Glycerone + Phosphoenolpyruvate -> Glycerone-phosphate + Pyruvate in the cytosol. Phosphoenolpyruvate:glycerone phosphotransferase (EC 2.7.1.121), encoded by aua:M673_19535 or mant:BHD05_11420 or alf:CFBP5473_16445.
Subsystem: glycerol degradation V

- Chloral hydrate + NADH + H+ <-> Trichloroethanol + H2O + NAD in the cytosol. Trichloroethanol:NAD+ oxidoreductase (EC 1.1.1.1), encoded by pfu:PF0075 or toc:Toce_0214.
Subsystem: Metabolism of xenobiotics by cytochrome P450

- (2-Naphthyl)methanol + NAD <-> 2-Naphthaldehyde + NADH + H+ in the cytosol. Alcohol:Nad+ Oxidoreductase (EC 1.1.1.1), encoded by pfu:PF0075 or cdc:CD196_0353 or pdc:CDIF630_03291 or toc:Toce_0214 or cdc:CD196_2753.
- 1-Naphthalenemethanol + NAD <-> 1-Naphthaldehyde + NADH + H+ in the cytosol. 1-Hydroxymethylnaphthalene:Nad+ Oxidoreductase (EC 1.1.1.1), encoded by pfu:PF0075 or cdc:CD196_0353 or pdc:CDIF630_03291 or toc:Toce_0214 or cdc:CD196_2753.
Subsystem: Naphthalene degradation

- Retinol + NAD <-> Retinal + NADH + H+ in the cytosol. Retinol Dehydrogenase (EC 1.1.1.1, 1.1.1.105), encoded by pfu:PF0075 or toc:Toce_0214.
Subsystem: Retinol metabolism

- Sulfatide + H2O <-> Sulfate + Cerebroside + H+ in the cytosol. Sulfatide sulfohydrolase (EC 3.1.6.1, 3.1.6.8), encoded by vir:X953_15095.
- 5-acetamido-3,5-dideoxy-D-glycero-beta-D-galacto-non-2-ulopyranosonate + Cerebroside <-> GM4 + H2O in the cytosol. Acylneuraminyl hydrolase (EC 3.2.1.18), encoded by tpyo:X956_00875.
Subsystem: Sphingolipid metabolism

- Estrone 3-sulfate + H2O -> Estrone + Sulfate + H+ in the cytosol. Estrone 3-sulfate sulfohydrolase (EC 3.1.6.1, 3.1.6.2), encoded by vir:X953_15095.
Subsystem: Steroid hormone biosynthesis

- (E)-Cinnamoyl-CoA + PLCT <-> (R)-Phenyllactyl-CoA + (E)-Cinnamate + H+ in the cytosol. (E)-cinnamoyl-CoA:(R)-phenyllactate CoA-transferase (EC 2.8.3.17), encoded by cby:CLM_3725 or piv:NCTC13079_00074.
Subsystem: Tropane, piperidine and pyridine alkaloid biosynthesis

- Isochorismate + H2O <-> 2,3-Dihydroxy-2,3-dihydrobenzoate + Pyruvate in the cytosol. Isochorismate pyruvate-hydrolase (EC 3.3.2.1), encoded by thp:BG95_01290.
Subsystem: Biosynthesis of siderophore group nonribosomal peptides

- 15(S)-HPETE + 2 GSH -> Oxidized glutathione + 15(S)-HETE + H2O in the cytosol. Glutathione: 15-HPETE oxidoreductase (EC 1.11.1.9), encoded by hyh:D3Y59_01250.
- 5(S)-HPETE + 2 GSH -> 5-HETE + H2O + Oxidized glutathione in the cytosol. Glutathione: 5-HPETE oxidoreductase (EC 1.11.1.9), encoded by hyh:D3Y59_01250.
Subsystem: Arachidonic acid metabolism

- dTDP-L-mycarose + Demethyllactenocin <-> dTDP + Demethylmacrocin in the cytosol. Dtdp-L-Mycarose:Demethyllactenocin 4'-O-Alpha-Mycarosyltransferase (EC 2.4.1.-), encoded by ag:AAD41824.
Subsystem: Biosynthesis of 12-, 14- and 16-membered macrolides

- Glu-tRNA(Gln) + H2O + ATP + L-Glutamine <-> Gln-tRNA(Gln) + ADP + Phosphate + L-Glutamate + H+ in the cytosol. Glu-Trna(Gln):L-Glutamine Amido-Ligase(Adp-Forming) (EC 6.3.5.7), encoded by meth:MBMB1_0186.
Subsystem: Aminoacyl-tRNA biosynthesis

- Lycopene -> gamma-Carotene in the cytosol. Lycopene Beta-Cyclase (EC 5.5.1.19), encoded by ava:Ava_4521.
Subsystem: Carotenoid biosynthesis

- H2O + Trehalose 6-phosphate <-> beta-D-Glucose + beta-D-Glucose 6-phosphate in the cytosol. R06113 (EC 3.2.1.122, 3.2.1.93), encoded by cdf:CD630_08640 or cdc:CD196_2847 or elp:P12B_c3817 or cdc:CD196_2883 or cdc:CD196_2354 or pdc:CDIF630_01494.
Subsystem: trehalose degradation I (low osmolarity)

- Molybdopterin + ATP <-> 5'-O-{[({[(5aR,8R,9aR)-2-amino-4-oxo-6-sulfanyl-7-sulfido-3,5,5a,8,9a,10-hexahydro-4H-pyrano[3,2-g]pteridin-8-yl]methoxy}phosphinato)oxy]phosphinato}adenosine + PPi in the cytosol. ATP:molybdopterin adenylyltransferase (EC 2.7.7.75), encoded by psub:Pelsub_P1356 or pdc:CDIF630_01900.
- Molybdate + 5'-O-{[({[(5aR,8R,9aR)-2-amino-4-oxo-6-sulfanyl-7-sulfido-3,5,5a,8,9a,10-hexahydro-4H-pyrano[3,2-g]pteridin-8-yl]methoxy}phosphinato)oxy]phosphinato}adenosine + H+ <-> Mo-molybdopterin + H2O + AMP in the cytosol. Adenylyl-Molybdopterin:Molybdate Molybdate Transferase (Amp-Forming) (EC 2.10.1.1), encoded by cdc:CD196_0962 or lxl:KDY119_02433 or aai:AARI_04680 or vsh:BSZ05_14525 or dde:Dde_3228 or iva:Isova_2221.
Subsystem: molybdenum cofactor biosynthesis

- H2O + Palmitoyl-CoA -> CoA + H+ + Palmitate in the cytosol. Palmitoyl-Coa Deacylase (EC 3.1.2.2, 3.1.2.22), encoded by rst:ATY39_10555 or hhy:Halhy_3688.
- Acetyl-CoA + Butyryl-CoA <-> 3-Oxohexanoyl-CoA + CoA in the cytosol. Acetyl-Coa C-Acyltransferase, Putative / 3-Ketoacyl-Coa Thiolase, Putative (EC 2.3.1.16, 2.3.1.9), encoded by cdc:CD196_2517 or cdc:CD196_2758 or cdf:CD630_10590.
Subsystem: Fatty acid elongation

- dTDP-4-oxo-6-deoxy-D-glucose <-> TDP-3-keto-6-deoxy--alphaD-galactose in the cytosol. Dtdp-4-Dehydro-6-Deoxy-Alpha-D-Glucopyranose:Dtdp-3-Dehydro-6-Deoxy-Alpha-D-Galactopyranose Isomerase (EC 5.3.2.3), encoded by ag:AAS55720.
- dTDP-3-amino-3,6-dideoxy-alpha-D-galactopyranose + 2-Oxoglutarate <-> TDP-3-keto-6-deoxy--alphaD-galactose + L-Glutamate in the cytosol. Dtdp-3-Amino-3,6-Dideoxy-Alpha-D-Galactopyranose:2-Oxoglutarate Aminotransferase (EC 2.6.1.90), encoded by ag:AAS55722.
Subsystem: dTDP-3-acetamido-alpha-D-fucose biosynthesis

- ribose-5-phosphate + Aminofructose 6-phosphate <-> Iminoerythrose 4-phosphate + Sedoheptulose7-phosphate in the cytosol. 1-deoxy-1-imino-D-erythrose 4-phosphate synthase (EC 2.2.1.1), encoded by apv:Apar_0129 or cdf:CD630_23210 or cdf:CD630_34600 or cdf:CD630_34590 or cdf:CD630_23220 or rfa:A3L23_04943.
Subsystem: Biosynthesis of ansamycins

- D-fructose-6-phosphate + Glyceraldehyde3-phosphate <-> D-Xylulose5-phosphate + D-Erythrose4-phosphate in the cytosol. Transketolase, Putative (EC 2.2.1.1), encoded by apv:Apar_0129 or cdf:CD630_23210 or cdf:CD630_34600 or cdf:CD630_34590 or cdf:CD630_23220 or rfa:A3L23_04943.
- Glycerone-phosphate + D-Erythrose4-phosphate <-> Sedoheptulose 1,7-bisphosphate in the cytosol. Sedoheptulose 1,7-Bisphosphate D-Glyceraldehyde-3-Phosphate-Lyase (EC 4.1.2.-, 4.1.2.13), encoded by cdc:CD196_0388 or cdc:CD196_2932.
Subsystem: Carbon fixation in photosynthetic organisms

- UDP-N-acetylglucosamine + Undecaprenylphosphate <-> Undecaprenyl diphospho N-acetyl-glucosamine + UMP in the cytosol. Udp-N-Acetyl-D-Glucosamine:Undecaprenyl-Phosphate N-Acetyl-D-Glucosamine Phosphotransferase (EC 2.7.8.33), encoded by pdc:CDIF630_01367.
Subsystem: enterobacterial common antigen biosynthesis

- 2-Hydroxy-5-methyl-cis,cis-muconic semialdehyde + H2O -> 2-Hydroxy-cis-hex-2,4-dienoate + Formate + H+ in the cytosol. 2-Hydroxy-5-methyl-cis,cis-muconic-semialdehyde formylhydrolase (EC 3.7.1.9), encoded by pnp:IJ22_48610.
Subsystem: Xylene degradation

- H2O + H+ + 5-Methylthioadenosine <-> 5'-Deoxy-5'-methylthioinosine + NH3 in the cytosol. S-Methyl-5'-Thioadenosine Amidohydrolase (EC 3.5.4.31), encoded by abao:BEQ56_08585 or cdc:CD196_2546 or cdc:CD196_1953 or cdf:CD630_20820 or barc:AOA65_0527.
Subsystem: S-methyl-5'-thioadenosine degradation III

- N-Cyclohexylformamide + H+ <-> Cyclohexyl isocyanide + H2O in the cytosol. N-cyclohexylformamide hydro-lyase (EC 4.2.1.103), encoded by sip:N597_07555 or mey:TM49_15320.
- 2-Oxepanone + H2O -> 6-Hydroxyhexanoate + H+ in the cytosol. epsilon-Caprolactone lactonohydrolase (EC 3.1.1.-, 3.1.1.17), encoded by lmoi:VV02_16325 or kphy:AOZ06_24390.
Subsystem: Caprolactam degradation

- Dolichyl phosphate + H+ + GDP-mannose <-> Dolichyl phosphate D-mannose + GDP in the cytosol. GDPmannose:dolichyl-phosphate O-beta-D-mannosyltransferase (EC 2.4.1.83), encoded by hals:D7D81_14135 or clg:Calag_0379.
Subsystem: N-Glycan biosynthesis

- ATP + D-Alanine + D-Lactate <-> (2R)-2-(D-Alanyloxy)propanoic acid + ADP + Phosphate in the cytosol. D-Alanine:(R)-Lactate Ligase (Adp-Forming) (EC 6.1.2.1), encoded by efa:EF2294.
Subsystem: vancomycin resistance I

- ATP + Dephospho-CoA <-> 2'-(5''-triphosphoribosyl)-3'-dephospho-CoA + Adenine in the cytosol. Atp:3'-Dephospho-Coa 5-Triphosphoribosyltransferase (EC 2.4.2.52, 2.7.8.25), encoded by auh:AWM75_07060.
Subsystem: citrate lyase activation

- 1,4-Androstadiene-3,17-dione + NADH + O2 + H+ -> 9alpha-Hydroxyandrosta-1,4-diene-3,17-dione + H2O + NAD in the cytosol. Androsta-1,4-Diene-3,17-Dione,Nadh:Oxygen Oxidoreductase (9Alpha-Hydroxylating) (EC 1.14.13.142), encoded by gmr:GmarT_59890.
Subsystem: Steroid degradation

- NAD + CoA + Pyruvate <-> NADH + CO2 + Acetyl-CoA in the cytosol. Pyruvate Dehydrogenase (EC 1.2.1.-, 1.2.1.M10, 1.2.4.1), encoded by cdc:CD196_0039 or cdc:CD196_0669 or lhf:JCM16775_0837 or cdc:CD196_0040 or lgo:JCM16774_1759.
Subsystem: pyruvate fermentation to acetate and lactate I

- Ciliatine + Pyruvate <-> Phosphonoacetaldehyde + L-Alanine in the cytosol. (2-Aminoethyl)phosphonate:pyruvate aminotransferase (EC 2.6.1.37), encoded by cdc:CD196_0687.
- Phosphonoacetaldehyde + H2O -> Phosphate + H+ + Acetaldehyde in the cytosol. 2-Phosphonoacetaldehyde phosphonohydrolase (EC 3.11.1.1), encoded by cdc:CD196_2693.
Subsystem: Phosphonate and phosphinate metabolism

- H+ + H2CO3 <-> H2O + CO2 in the cytosol. Carbonic acid hydro-lyase (EC 4.2.1.1), encoded by aza:AZKH_0511 or cdf:CD630_22130.
Subsystem: cyanate degradation

- D-Ribulose5-phosphate <-> D-Arabinose5-phosphate in the cytosol. D-Arabinose-5-Phosphate Aldose-Ketose-Isomerase (EC 5.3.1.13), encoded by ncb:C0V82_16690 or cdc:CD196_3443 or pdc:CDIF630_03312.
Subsystem: superpathway of (Kdo)2-lipid A biosynthesis

- 3-Hydroxybutanoyl-CoA + NADP <-> NADPH + H+ + Acetoacetyl-CoA in the cytosol. (S)-3-Hydroxybutanoyl-CoA:NADP+ oxidoreductase (EC 1.1.1.157, 1.1.1.36), encoded by cdf:CD630_10580.
Subsystem: acetyl-CoA fermentation to butanoate II

- Plasmenylethanolamine + H2O <-> 2-Acyl-1-(1-alkenyl)-sn-glycero-3-phosphate + H+ + Aminoethanol in the cytosol. R07385 (EC 3.1.4.4), encoded by dex:HWD60_04795.
Subsystem: Ether lipid metabolism

- NAD + CoA + 2-Oxoglutarate <-> NADH + CO2 + Succinyl-CoA in the cytosol. 2-Oxoglutarate dehydrogenase complex (EC 1.2.1.M9, 1.2.4.2, 1.8.1.4), encoded by cdc:CD196_0669 or cdc:CD196_0040.
Subsystem: superpathway of cytosolic glycolysis (plants), pyruvate dehydrogenase and TCA cycle

- (+)-chiro-inositol + NAD <-> (2R,3R,4S,5S,6R)-2,3,4,5,6-pentahydroxycyclohexanone + NADH + H+ in the cytosol. D-Chiro-Inositol:Nad+ Oxidoreductase (EC 1.1.1.18, 1.1.1.369), encoded by phy:AJ81_08215 or str:Sterm_4008.
- scyllo-Inositol + NADP <-> NADPH + H+ + 2-Inosose in the cytosol. scyllo-inositol:NADP+ oxidoreductase (EC 1.1.1.-, 1.1.1.371), encoded by cdc:CD196_2699.
Subsystem: Inositol phosphate metabolism

- Corrinoid + H+ + 5-Methyltetrahydrofolate <-> Methylcorrinoid + Tetrahydrofolate in the cytosol. 5-Methyltetrahydrofolate:Corrinoid Co-Methyltransferase (EC 2.1.1.-, 2.1.1.258, 2.3.1.169), encoded by cdf:CD630_07270.
- Succinyl-CoA + L-Malate <-> Malyl-CoA + Succinate in the cytosol. Succinyl-Coa:Malate Coa-Transferase (EC 2.8.3.-, 2.8.3.22), encoded by cau:Caur_0178.
Subsystem: Carbon fixation pathways in prokaryotes

- S-Citramalate + Succinyl-CoA <-> L-Citramalyl-CoA + Succinate in the cytosol. Succinyl-CoA:citramalate CoA-transferase (EC 2.8.3.7), encoded by cau:Caur_0178.
Subsystem: C5-Branched dibasic acid metabolism

- (S)-4-Hydroxymandelate + FMN <-> 4-Hydroxybenzoylformate + FMNH2 in the cytosol. rxn04482, encoded by cdc:CD196_2228 or cdc:CD196_1125.
Subsystem: Biosynthesis of vancomycin group antibiotics

- 3-Hydroxy-3-(4-methylpent-3-en-1-yl)glutaryl-CoA <-> 7-Methyl-3-oxo-6-octenoyl-CoA + Acetate in the cytosol. 3-Hydroxy-3-(4-Methylpent-3-En-1-Yl)Glutaryl-Coa Acetate-Lyase (7-Methyl-3-Oxooct-6-Enoyl-Coa-Forming) (EC 4.1.3.26, 4.1.3.4), encoded by cdc:CD196_0747.
Subsystem: Geraniol degradation

- N-(6-Aminohexanoyl)-6-aminohexanoate + H2O <-> 2 Epsilcapramine in the cytosol. N-(6-Aminohexanoyl)-6-aminohexanoate amidohydrolase (EC 3.5.1.46), encoded by arr:ARUE_c40930.
Subsystem: nylon-6 oligomer degradation

- 2 Fe2+ [extracellular] <-> 2 Fe2+ [cytosol]. RXN-9458.ce, no gene assigned.
Subsystem: iron reduction and absorption

- H2O + H+ + p-Aminophenol <-> NH3 + Quinol in the cytosol. benzene-1,4-diol synthase (EC 3.5.4.-), no gene assigned.
Subsystem: 4-aminophenol degradation

- 2 Reduced-ferredoxins + 3 H+ + H2S + L-Aspartate4-semialdehyde <-> 2 Oxidized-ferredoxins + H2O + Homocysteine in the cytosol. rxn41427_c (EC 2.8.1.m), no gene assigned.
Subsystem: L-methionine biosynthesis IV (archaea)

- Undecaprenyl diphospho N-acetyl-glucosamine + UDP-N-acetyl-D-mannosamine <-> N-Acetyl-beta-D-mannosaminyl-1,4-N-acetyl-D- glucosaminyldiphosphoundecaprenol + UDP in the cytosol. Udp-N-Acetyl-D-Mannosamine:N-Acetyl-Beta-D-Glucosaminyldiphosphoundecaprenol Beta-1,4-N-Acetylmannosaminyltransferase (EC 2.4.1.187), no gene assigned.
Subsystem: poly(ribitol phosphate) wall teichoic acid biosynthesis I (B. subtilis)

- Nitrite [extracellular] + Nitrate [extracellular] <-> Nitrite [cytosol] + Nitrate [cytosol]. Trans-Rxn0-239.Cp, no gene assigned.
Subsystem: nitrate reduction I (denitrification)

- H2O [extracellular] + ATP [cytosol] + 3 H+ [extracellular] <-> ADP [cytosol] + Phosphate [cytosol] + 4 H+ [cytosol]. ATP phosphohydrolase (H+-transporting) (EC 3.6.3.14, 7.1.2.2), no gene assigned.
Subsystem: ATP biosynthesis

- H+ + 5-phosphomevalonate -> H2O + CO2 + Isopentenyl phosphate in the cytosol. phosphomevalonate decarboxylase, no gene assigned.
Subsystem: mevalonate pathway II (archaea)

- 16 H2O + 16 ATP + N2 + 8 Reduced-ferredoxins <-> 16 ADP + 16 Phosphate + 2 NH3 + 6 H+ + H2 + 8 Oxidized-ferredoxins in the cytosol. NITROGENASE-RXN (EC 1.18.6.1), no gene assigned.
Subsystem: nitrogen fixation I (ferredoxin)

- Pyruvate + L-Aspartate4-semialdehyde -> Dihydrodipicolinate + 2 H2O + H+ in the cytosol. L-Aspartate-4-Semialdehyde Hydro-Lyase (Adding Pyruvate And Cyclizing) (EC 4.2.1.52), no gene assigned.
Subsystem: L-lysine biosynthesis I

- L-Histidine -> NH3 + Urocanate in the cytosol. Histidase (EC 4.3.1.3), no gene assigned.
Subsystem: L-histidine degradation I

- D-Glucose [extracellular] + H+ [extracellular] <-> D-Glucose [cytosol] + H+ [cytosol]. D-glucose transport in via proton symport, no gene assigned.
Subsystem: 1,3-propanediol biosynthesis (engineered)